One subsystem of blankName (saracardoso/Metabolic_Models), a genome-scale metabolic model of Homo sapiens: 4 reactions and 3 genes.

1. MAR01533, EC 1.3.1.72
   5alpha-cholesta-7,24-dien-3beta-ol + H+ + NADPH => lathosterol + NADP+  (cytosol)
   Genes: DHCR24
   Evidence: PMID 7946524

2. MAR01557, EC 1.14.21.6
   H+ + lathosterol + NADH + O2 => 2 H2O + NAD+ + provitamin D3  (cytosol)
   Genes: SC5D
   Evidence: PMID 11731337, 7946524

3. MAR01565, EC 1.3.1.21
   H+ + NADPH + provitamin D3 => cholesterol + NADP+  (cytosol)
   Genes: DHCR7
   Evidence: PMID 15670717, 7946524, 9465114

4. MAR01558, EC 1.14.21.6
   H+ + lathosterol + NADPH + O2 => 2 H2O + NADP+ + provitamin D3  (cytosol)
   Genes: SC5D
   Evidence: PMID 11731337, 7946524 Closed in the default model.

Genes: DHCR24, SC5D, DHCR7

Subsystem: Cholesterol biosynthesis 2